m_model (jdtibochab/coralme-models): Steroid biosynthesis
Organism: an organism or community that the file does not name
10 reactions and 3 genes.

1. 1-deoxy-D-xylulose 5-phosphate synthase, EC 2.2.1.7
   Pyruvate + H+ + Glyceraldehyde 3-phosphate → 1-deoxy-D-xylulose 5-phosphate + CO2  (cytosol)
   Genes: B488_RS05360

2. 1-deoxy-D-xylulose reductoisomerase, EC 1.1.1.267
   1-deoxy-D-xylulose 5-phosphate + NADPH + H+ → 2-C-methyl-D-erythritol 4-phosphate + NADP+  (cytosol)

3. 2-C-methyl-D-erythritol 4-phosphate cytidylyltransferase, EC 2.7.7.60
   CTP + 2-C-methyl-D-erythritol 4-phosphate + H+ → Diphosphate + 4-(cytidine 5'-diphospho)-2-C-methyl-D-erythritol  (cytosol)

4. 4-(cytidine 5'-diphospho)-2-C-methyl-D-erythritol kinase, EC 2.7.1.148
   4-(cytidine 5'-diphospho)-2-C-methyl-D-erythritol + ATP → 2-phospho-4-(cytidine 5'-diphospho)-2-C-methyl-D-erythritol + H+ + ADP  (cytosol)

5. 2-C-methyl-D-erythritol 2,4-cyclodiphosphate synthase, EC 4.6.1.12
   2-phospho-4-(cytidine 5'-diphospho)-2-C-methyl-D-erythritol → 2-C-methyl-D-erythritol 2,4-cyclodiphosphate + CMP  (cytosol)

6. 2C-methyl-D-erythritol 2,4 cyclodiphosphate dehydratase
   2-C-methyl-D-erythritol 2,4-cyclodiphosphate + H+ → H2O + 1-hydroxy-2-methyl-2-(E)-butenyl 4-diphosphate  (cytosol)

7. 1-hydroxy-2-methyl-2-(E)-butenyl 4-diphosphate reductase (ipdp), EC 1.17.1.2
   1-hydroxy-2-methyl-2-(E)-butenyl 4-diphosphate + H+ + NADH → H2O + Isopentenyl diphosphate + NAD+  (cytosol)

8. Dimethylallyltranstransferase, EC 2.5.1.1
   Dimethylallyl diphosphate + Isopentenyl diphosphate → Diphosphate + Geranyl diphosphate  (cytosol)
   Genes: B488_RS00345

9. Geranyltranstransferase, EC 2.5.1.10
   Isopentenyl diphosphate + Geranyl diphosphate → Diphosphate + Farnesyl diphosphate  (cytosol)
   Genes: B488_RS00345

10. Isopentenyl-diphosphate D-isomerase, EC 5.3.3.2
   Isopentenyl diphosphate ⇌ Dimethylallyl diphosphate  (cytosol)
   Genes: B488_RS03715

Genes: B488_RS00345, B488_RS05360, B488_RS03715